One subsystem of Carboxydothermus hydrogenoformans Z-2901 (ModelSEED/ProjectNotebooks), a genome-scale metabolic model of Carboxydothermus hydrogenoformans: 4 reactions and 5 genes.
The model file names no subsystems; reactions are grouped by the subsystem or pathway that their identifiers have in BiGG, VMH, KEGG or MetaCyc, so a group may be only a fragment of its pathway.

1. sn-Glycerol-3-phosphate:NADP+ 2-oxidoreductase, EC 1.1.1.94
   Glycerol-3-phosphate + NADP <-> H+ + Glycerone-phosphate + NADPH  (cytosol)
   Genes: peg_2536

2. sn-Glycerol-3-phosphate:NAD+ 2-oxidoreductase, EC 1.1.1.8, 1.1.1.94
   Glycerol-3-phosphate + NAD <-> H+ + Glycerone-phosphate + NADH  (cytosol)
   Genes: peg_2536

3. sn-Glycerol-3-phosphate:(acceptor) 2-oxidoreductase, EC 1.1.5.3, 1.1.99.5
   Glycerol-3-phosphate + FAD <-> Glycerone-phosphate + FADH2  (cytosol)
   Genes: peg_2375 and peg_2377 and peg_2376

4. CTP:sn-glycerol-3-phosphate cytidylyltransferase, EC 2.7.7.39
   Glycerol-3-phosphate + CTP <-> CDPglycerol + PPi  (cytosol)
   Genes: GAP

Genes: peg_2536, peg_2375, peg_2377, peg_2376, GAP

Subsystem: Glycerophospholipid metabolism